Pentose and glucuronate interconversions in Campylobacter coli LMG 23342
Subsystem of AGORA2 Campylobacter coli LMG 23342, a genome-scale metabolic model of Campylobacter coli LMG 23342, version 2.01. It holds 7 reactions and 8 genes.

reaction | equation | compartment | EC | gene rule | PMID
arabinose-5-phosphate isomerase | D-ribulose 5-phosphate(2-) <=> D-Arabinose 5-phosphate | cytosol | 5.3.1.13 | CCO78_RS00595 | -
2-dehydro-3-deoxygluconokinase | 2-Dehydro-3-deoxy-D-gluconate + ATP => 2-Dehydro-3-deoxy-D-gluconate 6-phosphate + ADP + proton | cytosol | 2.7.1.178, 2.7.1.45 | CCO78_RS05775 | -
D ribose aldose ketose isomerase | D-ribose <=> D-ribulose | cytosol | - | CCO78_RS04780 | -
D-Galactono-1,4-lactone hydroxyacylhydrolase | gamma-D-Galactonolactone + Water <=> D-Galactonate + proton | cytosol | - | pth | -
ATP:D-galacturonate 1-phosphotransferase | ATP + D-Galacturonate <=> ADP + D-Galacturonate 1-phosphate | cytosol | - | WP_002801033.1 | -
L-ribulose-5-phosphate 3-epimerase | L-Ribulose 5-phosphate <=> L-Xylulose 5-phosphate | cytosol | 5.1.3.22, 5.-.-.- | 887305.3.1257_38.peg | -
xylose isomerase | aldehydo-D-xylose <=> D-xylulose | cytosol | 5.3.1.5 | WP_002831356.1 or CCO78_RS02810 | -

Genes: CCO78_RS00595, CCO78_RS05775, CCO78_RS04780, pth, WP_002801033.1, 887305.3.1257_38.peg, WP_002831356.1, CCO78_RS02810